Bile acid metabolism in Escherichia coli KTE79
Subsystem of AGORA2 Escherichia coli KTE79, a genome-scale metabolic model of Escherichia coli KTE79, version 2.01. It holds 6 reactions and 2 genes.

1. 7-alpha-hydroxysteroid dehydrogenase (7AHSDH)
   Cholate + NAD+ <-> 3alpha,12alpha-Dihydroxy-7-oxo-5beta-cholanate + H+ + NADH  (cytosol)

2. 7-alpha hydroxysteroid dehydrogenase, NAD+ dependent, cholate specific, periplasmatic (7AHSDHepp)
   Cholate [periplasm] + NAD+ [cytosol] <-> 3alpha,12alpha-Dihydroxy-7-oxo-5beta-cholanate [periplasm] + H+ [cytosol] + NADH [cytosol]

3. 7-alpha hydroxysteroid dehydrogenase, NAD+ dependent, chenodeoxycholate specific, periplasmatic (CDCA7aHSDHepp)
   chenodeoxycholate [periplasm] + NAD+ [cytosol] <-> 7-Dehydrochenodeoxycholate [periplasm] + H+ [cytosol] + NADH [cytosol]

4. Glycodeoxycholate hydrolysis by bile salt hydrolase (EC 3.5.1.24), periplasmatic (GDCABSHepp)
   Glycodeoxycholic Acid + H2O -> deoxycholic acid + Glycine + H+  (periplasm)

5. rxn03289 (HC01459OR)
   3alpha,7alpha,12alpha,24-Tetrahydroxy-5beta-cholestanoyl-CoA + NAD+ <-> 3alpha,7alpha,12alpha-trihydroxy-24-oxo-5beta-cholestan-26-oyl-CoA(4-) + H+ + NADH  (cytosol)
   Genes: A1UU_RS15540 or A1UU_RS01175

6. Taurodeoxycholate hydrolysis by bile salt hydrolase (EC 3.5.1.24), periplasmatic (TDCABSHepp)
   H2O + Taurodeoxycholic acid -> deoxycholic acid + Taurine  (periplasm)